iRS1597 (DanniD3/REI601M_lokaverkefni): Streptomycin biosynthesis
Organism: Arabidopsis thaliana
3 reactions and 5 genes.
The model file names no subsystems; reactions are grouped by the subsystem or pathway that their identifiers have in BiGG, VMH, KEGG or MetaCyc, so a group may be only a fragment of its pathway.

reaction | equation | compartment | EC | gene rule | PMID
1D-myo-Inositol 3-phosphate phosphohydrolase | H2O + 1D-myo-Inositol 3-phosphate => Orthophosphate + myo-Inositol | cytoplasm | - | VTC4 | -
dTDPglucose 4,6-hydro-lyase | H2O + 4,6-Dideoxy-4-oxo-dTDP-D-glucose <=> dTDP-glucose | cytoplasm | - | UXS5 or UXS1 | -
ATP:1D-1-guanidino-3-amino-1,3-dideoxy-scyllo-inositol | 2 H+ + ADP + N1-Amidinostreptamine 6-phosphate <=> ATP + 1D-1-Guanidino-3-amino-1,3-dideoxy-scyllo-inositol | cytoplasm | - | SRPK4 and CPK17 | -